# Caprolactam degradation - Mycobacterium tuberculosis BT2
KEGG pathway mtuu00930
Organism: Mycobacterium tuberculosis BT2 (Prokaryotes > Bacteria > Actinomycetota > Mycobacterium)
Genes are placed on KEGG's reference pathway by orthology. The organism may not use every step.
Class: Metabolism > Xenobiotics biodegradation and metabolism

[Reactions]
- 5-Carboxy-2-pentenoyl-CoA => (3S)-3-Hydroxyadipyl-CoA. 5-Carboxy-2-pentenoyl-CoA + H2O <=> (3S)-3-Hydroxyadipyl-CoA (R06942, EC 4.2.1.17). Catalysed by enoyl-CoA hydratase: echA8 (HKBT2_1136), echA14 (HKBT2_2627), echA12 (HKBT2_1575), echA17 (HKBT2_3199); 3-hydroxyacyl-CoA dehydrogenase / enoyl-CoA hydratase / 3-hydroxybutyryl-CoA epimerase: fadB (HKBT2_0904).
- (3S)-3-Hydroxyadipyl-CoA => 3-Oxoadipyl-CoA. (3S)-3-Hydroxyadipyl-CoA + NAD+ <=> 3-Oxoadipyl-CoA + NADH + H+ (R06941, EC 1.1.1.35). Catalysed by 3-hydroxyacyl-CoA dehydrogenase / enoyl-CoA hydratase / 3-hydroxybutyryl-CoA epimerase: fadB.
- Cyclohexane => Cyclohexanol. Cyclohexane + Oxygen + NADH + H+ <=> Cyclohexanol + NAD+ + H2O (R06945, EC 1.14.15.3). Catalysed by alkane 1-monooxygenase: alkB (HKBT2_3435).
